Cardiolipin Biosynthesis CL(10:0/12:0/13:0/23:0) (SMP0598308)

Organism: Rattus norvegicus
Category: Metabolite Pathway / Metabolic
Propagated by homology from SMP0176474

Summary
Cardiolipin (CL) is an important component of the inner mitochondrial membrane where it constitutes about 20% of the total lipid composition. It is essential for the optimal function of numerous enzymes that are involved in mitochondrial energy metabolism (Wikipedia). Cardiolipin biosynthesis occurs mainly in the mitochondria, but there also exists an alternative synthesis route for CDP-diacylglycerol that takes place in the endoplasmic reticulum. This second route may supplement this pathway. All membrane-localized enzymes are coloured dark green in the image. First, dihydroxyacetone phosphate (or glycerone phosphate) from glycolysis is used by the cytosolic enzyme glycerol-3-phosphate dehydrogenase [NAD(+)] to synthesize sn-glycerol 3-phosphate. Second, the mitochondrial outer membrane enzyme glycerol-3-phosphate acyltransferase esterifies an acyl-group to the sn-1 position of sn-glycerol 3-phosphate to form 1-acyl-sn-glycerol 3-phosphate (lysophosphatidic acid or LPA). Third, the enzyme 1-acyl-sn-glycerol-3-phosphate acyltransferase converts LPA into phosphatidic acid (PA or 1,2-diacyl-sn-glycerol 3-phosphate) by esterifying an acyl-group to the sn-2 position of the glycerol backbone. PA is then transferred to the inner mitochondrial membrane to continue cardiolipin synthesis. Fourth, magnesium-dependent phosphatidate cytidylyltransferase catalyzes the conversion of PA into CDP-diacylglycerol. Fifth, CDP-diacylglycerol--glycerol-3-phosphate 3-phosphatidyltransferase synthesizes phosphatidylglycerophosphate (PGP). Sixth, phosphatidylglycerophosphatase and protein-tyrosine phosphatase dephosphorylates PGP to form phosphatidylglycerol (PG). Last, cardiolipin synthase catalyzes the synthesis of cardiolipin by transferring a phosphatidyl group from a second CDP-diacylglycerol to PG. It requires a divalent metal cation cofactor.

References
PMID 15057822, PMID 22673903, PMID 15489334, PMID 15632090